Acacae.tcds.top4.gramPosN.cim8.manual (NoraBeier/cAAMsGEMs_of_SIHUMIx): Xenobiotic tolerance
Organism: an organism or community that the file does not name
8 reactions and 2 genes.
The model file names no subsystems; reactions are grouped by the subsystem or pathway that their identifiers have in BiGG, VMH, KEGG or MetaCyc, so a group may be only a fragment of its pathway.

1. TNT nitroreductase 4 Hydroxylamino 2 6 dinitrotoluene (TNTR1)
   H+ + 2 NADPH + 2 4 6 Trinitrotoluene → 4 Hydroxylamino 2 6 dinitrotoluene + H2O + 2 NADP+  (cytosol)
   Genes: lcl_CP036345_1_prot_QMW71030_1_1355 or lcl_CP036345_1_prot_QMW71551_1_1914

2. 2 4 6 dinitrotoluene meisenheimer dihydrideTNT derived hydroxylamines condensation (TNTHAC1)
   4 Hydroxylamino 2 6 dinitrotoluene + 2 4 6 trinitrotoluene Meisenheimer dihydride complex → N N bis 3 5 dinitrotolyl amine + H2O + Nitrite  (cytosol)
   Genes: none (spontaneous)

3. N N bis 3 5 dinitrotolyl  amine extrusion pump (DNTAep)
   N N bis 3 5 dinitrotolyl amine [cytosol] + H+ [periplasm] → N N bis 3 5 dinitrotolyl amine [extracellular space] + H+ [cytosol]

4. TNT nitroreductase 2 Hydroxylamino 4 6 dinitrotoluene (TNTR2)
   H+ + 2 NADPH + 2 4 6 Trinitrotoluene → 2 Hydroxylamino 4 6 dinitrotoluene + H2O + 2 NADP+  (cytosol)
   Genes: lcl_CP036345_1_prot_QMW71030_1_1355 or lcl_CP036345_1_prot_QMW71551_1_1914

5. 2 4 6 dinitrotoluene meisenheimer dihydrideTNT derived hydroxylamines condensation (TNTHAC2)
   2 Hydroxylamino 4 6 dinitrotoluene + 2 4 6 trinitrotoluene Meisenheimer dihydride complex → N 2 methyl 3 5 dinitrophenyl 4 methyl 3 5 dinitroaniline + H2O + Nitrite  (cytosol)
   Genes: none (spontaneous)

6. N  2 methyl 3 5 dinitrophenyl  4 methyl 3 5 dinitroaniline extrusion pump (MDNTHAep)
   N 2 methyl 3 5 dinitrophenyl 4 methyl 3 5 dinitroaniline [cytosol] + H+ [periplasm] → N 2 methyl 3 5 dinitrophenyl 4 methyl 3 5 dinitroaniline [extracellular space] + H+ [cytosol]

7. TNT nitroreductase Meisenheimer monohydride complex forming (TNTR3)
   H+ + NADPH + 2 2 4 6 Trinitrotoluene → NADP+ + 2 2 4 6 Trinitrotoluene Meisenheimer monohydride complex  (cytosol)

8. TNT nitroreductase Meisenheimer dihydride complex forming (TNTR4)
   H+ + NADPH + 2 2 4 6 Trinitrotoluene Meisenheimer monohydride complex → NADP+ + 2 2 4 6 trinitrotoluene Meisenheimer dihydride complex  (cytosol)